Biosynthesis of secondary metabolites - Populus alba (white poplar) (part 4 of 6)
KEGG pathway palz01110
Organism: Populus alba (white poplar) (Eukaryotes > Plants > Eudicots > Willow family)
Projected from a reference pathway through KEGG orthologs, so not all of it need apply to this organism.

Further reactions
  3-Cyano-L-alanine <=> L-Aspartate. 3-Cyano-L-alanine + 2 H2O <=> L-Aspartate + Ammonia (R00486, EC 3.5.5.4). Catalysed by beta-cyano-L-alanine hydratase/nitrilase: 118030656, 118038453, 118038950.
  L-Aspartate <=> Oxaloacetate. L-Aspartate + 2-Oxoglutarate <=> Oxaloacetate + L-Glutamate (R00355, EC 2.6.1.1). Catalysed by aspartate aminotransferase, chloroplastic: 118050194, 118051095; aspartate aminotransferase, cytoplasmic: 118051656, 118053496, 118053497; aspartate aminotransferase, mitochondrial: 118035627, 118041806, 118048142.
  Oxaloacetate <=> Phosphoenolpyruvate. ATP + Oxaloacetate <=> ADP + Phosphoenolpyruvate + CO2 (R00341, EC 4.1.1.49). Catalysed by phosphoenolpyruvate carboxykinase (ATP): 118031532, 118063162.
  Pyruvate <=> Phosphoenolpyruvate. ATP + Pyruvate <=> ADP + Phosphoenolpyruvate (R00200, EC 2.7.1.40). Catalysed by pyruvate kinase: 118030498, 118032735, 118033422, 118036397, 118039292, 118044385, 118045126, 118048195, 118051762, 118056635, 118056718, 118059071, 118059864, 118060219, 118061512, 118062586.
  Pyruvate <=> Acetyl-CoA. Pyruvate + CoA + NAD+ <=> Acetyl-CoA + CO2 + NADH + H+ (R00209, EC 1.2.1.104). Catalysed by pyruvate dehydrogenase E1 component subunit alpha: 118044808, 118058531, 118063461; pyruvate dehydrogenase E1 component subunit beta: 118031877, 118043125, 118050854, 118054457; dihydrolipoyl dehydrogenase: 118046482, 118062423, 118062478; pyruvate dehydrogenase E2 component (dihydrolipoyllysine-residue acetyltransferase): 118030499, 118031028, 118035521, 118040934, 118047987, 118056515.
  Phenylacetothiohydroximate <=> Benzyl-desulfoglucosinolate. UDP-glucose + Phenylacetothiohydroximate <=> UDP + Desulfoglucotropeolin (R03213, EC 2.4.1.195). Catalysed by N-hydroxythioamide S-beta-glucosyltransferase: 118033437.
  Caffeate <=> Caffeoyl-CoA. ATP + Caffeate + CoA <=> AMP + Diphosphate + Caffeoyl-CoA (R01943, EC 6.2.1.12). Catalysed by 4-coumarate--CoA ligase: 118028670, 118032475, 118036342, 118042928, 118044726, 118044727, 118044728, 118048808, 118053061, 118053957, 118054715, 118055998, 118057596, 118061083, 118062687.
  Caffeate <=> Ferulate. S-Adenosyl-L-methionine + Caffeate <=> S-Adenosyl-L-homocysteine + Ferulate (R03366, EC 2.1.1.68). Catalysed by caffeic acid 3-O-methyltransferase / acetylserotonin O-methyltransferase / flavone 3'-O-methyltransferase: 118037805, 118040848, 118041177, 118041178, 118042464, 118043955, 118043959, 118063366, 118063469, 118063471.
  Ferulate <=> Feruloyl-CoA. ATP + Ferulate + CoA <=> AMP + Diphosphate + Feruloyl-CoA (R02194, EC 6.2.1.12). Catalysed by 4-coumarate--CoA ligase: 118028670, 118032475, 118036342, 118042928, 118044726, 118044727, 118044728, 118048808, 118053061, 118053957, 118054715, 118055998, 118057596, 118061083, 118062687.
  5-Hydroxyferuloyl-CoA <=> 5-Hydroxyconiferaldehyde. 5-Hydroxyferuloyl-CoA + NADPH + H+ <=> 5-Hydroxyconiferaldehyde + CoA + NADP+ (R06569, EC 1.2.1.44). Catalysed by cinnamoyl-CoA reductase: 118034044, 118034046, 118034052, 118034053, 118034054, 118034058, 118034059, 118034060, 118053528, 118053529, 118053532, 118054652.
  5-Hydroxyconiferaldehyde <=> 5-Hydroxyconiferyl alcohol. 5-Hydroxyconiferaldehyde + NADPH + H+ <=> 5-Hydroxyconiferyl alcohol + NADP+ (R06570, EC 1.1.1.195). Catalysed by cinnamyl-alcohol dehydrogenase: 118040756, 118040758, 118052663, 118052943, 118055351, 118059168; cinnamyl-alcohol dehydrogenase: 118029499, 118029500, 118029502, 118029503, 118029504, 118029505, 118029506, 118029507, 118035882, 118035884, 118035886, 118035887, 118035890, 118040810, 118040816, 118040820, 118040821, 118040832, 118040850, 118044378, 118045311, 118045312, 118045313, 118045314, 118048576, 118057267, 118061010.
  5-Hydroxyconiferyl alcohol <=> Sinapyl alcohol. 5-Hydroxyconiferyl alcohol + S-Adenosyl-L-methionine <=> Sinapyl alcohol + S-Adenosyl-L-homocysteine (R06577, EC 2.1.1.68). Catalysed by caffeic acid 3-O-methyltransferase / acetylserotonin O-methyltransferase / flavone 3'-O-methyltransferase: 118037805, 118040848, 118041177, 118041178, 118042464, 118043955, 118043959, 118063366, 118063469, 118063471.
  Sinapyl alcohol <=> Syringyl lignin (R03919, EC 1.11.1.7). Catalysed by peroxidase: 118028270, 118029891, 118030009, 118030460, 118030469, 118030470, 118030494, 118031295, 118031963, 118031983, 118031988, 118031996, 118032103, 118032104, 118032108, 118032110, 118032142, 118032552, 118033061, 118034584, 118035629, 118035630, 118035631, 118036838, 118036913, 118037802, 118038138, 118039296, 118039340, 118039838, 118040016, 118040566, 118041807, 118042428, 118043108, 118043432, 118043951, 118043952, 118044307, 118044567, 118044686, 118044941, 118045161, 118045167, 118045800, 118045860, 118046967, 118046968, 118047208, 118047918, 118048143, 118048567, 118048994, 118049623, 118049694, 118049746, 118049747, 118049785, 118050165, 118050708, 118050769, 118051154, 118051375, 118051592, 118052130, 118052503, 118052660, 118052778, 118052948, 118054004, 118054020, 118054021, 118054022, 118054355, 118054989, 118058072, 118058543, 118058683, 118059085, 118059342, 118059344, 118060062, 118060063, 118060064, 118061805, 118061806, 118062444, 118062660, 118063083; peroxiredoxin 6: 118062412.
  5-Hydroxyferuloyl-CoA <=> Sinapoyl-CoA. 5-Hydroxyferuloyl-CoA + S-Adenosyl-L-methionine <=> Sinapoyl-CoA + S-Adenosyl-L-homocysteine (R06578, EC 2.1.1.104). Catalysed by caffeoyl-CoA O-methyltransferase: 118046454, 118054196, 118054411, 118055414, 118059202.
  Feruloyl-CoA <=> 6-Hydroxyferuloyl-CoA. Feruloyl-CoA + 2-Oxoglutarate + Oxygen <=> 6-Hydroxyferuloyl-CoA + Succinate + CO2 (R11549, EC 1.14.11.61). Catalysed by feruloyl-CoA 6-hydroxylase: 118027905, 118027908, 118055560.
  Scopoletin <=> Scopolin. UDP-glucose + Scopoletin <=> UDP + Scopolin (R03594, EC 2.4.1.128). Catalysed by scopoletin glucosyltransferase: 118055422, 118055430, 118055431, 118059193, 118059194.
  Scopoletin <=> Fraxetin. Scopoletin + 2-Oxoglutarate + Oxygen <=> Fraxetin + Succinate + CO2 (R12222, EC 1.14.11.60). Catalysed by scopoletin 8-hydroxylase: 118054079.
  Fraxetin <=> Sideretin. Fraxetin + [Reduced NADPH---hemoprotein reductase] + Oxygen <=> Sideretin + [Oxidized NADPH---hemoprotein reductase] + H2O (R12223, EC 1.14.14.164). Catalysed by fraxetin 5-hydroxylase: 118034182, 118034206, 118036573.
  Ferulate <=> 5-Hydroxyferulic acid. Ferulate + NADPH + H+ + Oxygen <=> 5-Hydroxyferulic acid + NADP+ + H2O (R07440, EC 1.14.13.-). Catalysed by ferulate-5-hydroxylase: 118029814, 118058964, 118063108.
  5-Hydroxyferulic acid <=> Sinapate. S-Adenosyl-L-methionine + 5-Hydroxyferulic acid <=> S-Adenosyl-L-homocysteine + Sinapate (R02379, EC 2.1.1.68). Catalysed by caffeic acid 3-O-methyltransferase / acetylserotonin O-methyltransferase / flavone 3'-O-methyltransferase: 118037805, 118040848, 118041177, 118041178, 118042464, 118043955, 118043959, 118063366, 118063469, 118063471.
  Sinapate <=> Sinapoyl-CoA. ATP + Sinapate + CoA <=> AMP + Diphosphate + Sinapoyl-CoA (R02221, EC 6.2.1.12). Catalysed by 4-coumarate--CoA ligase: 118028670, 118032475, 118036342, 118042928, 118044726, 118044727, 118044728, 118048808, 118053061, 118053957, 118054715, 118055998, 118057596, 118061083, 118062687.
  5-Hydroxyferulic acid <=> 5-Hydroxyferuloyl-CoA. 5-Hydroxyferulic acid + CoA + ATP <=> 5-Hydroxyferuloyl-CoA + AMP + Diphosphate (R06583, EC 6.2.1.12). Catalysed by 4-coumarate--CoA ligase: 118028670, 118032475, 118036342, 118042928, 118044726, 118044727, 118044728, 118048808, 118053061, 118053957, 118054715, 118055998, 118057596, 118061083, 118062687.
  L-Tyrosine <=> 3,4-Dihydroxy-L-phenylalanine. Oxygen + 2 L-Tyrosine <=> 2 3,4-Dihydroxy-L-phenylalanine (R00031, EC 1.10.3.1). Catalysed by polyphenol oxidase: 118031686, 118038374, 118039743, 118043388, 118043403, 118043405, 118063574.
  3,4-Dihydroxy-L-phenylalanine <=> Dopamine. 3,4-Dihydroxy-L-phenylalanine <=> Dopamine + CO2 (R02080, EC 4.1.1.28). Catalysed by aromatic-L-amino-acid/L-tryptophan decarboxylase: 118036529, 118037453, 118047365, 118050027, 118053337.
  Dopamine <=> 3,4-Dihydroxyphenylacetaldehyde. Dopamine + H2O + Oxygen <=> 3,4-Dihydroxyphenylacetaldehyde + Ammonia + Hydrogen peroxide (R04300, EC 1.4.3.21). Catalysed by primary-amine oxidase: 118036096, 118036097, 118044812, 118045373, 118046580, 118046581, 118046583, 118046624, 118055861, 118057443.
  L-Tyrosine <=> 3-(4-Hydroxyphenyl)pyruvate. L-Tyrosine + 2-Oxoglutarate <=> 3-(4-Hydroxyphenyl)pyruvate + L-Glutamate (R00734, EC 2.6.1.1, 2.6.1.5, 2.6.1.9). Catalysed by aspartate aminotransferase, chloroplastic: 118050194, 118051095; tyrosine aminotransferase: 118038355, 118049844, 118049846, 118049847, 118059576, 118059577; histidinol-phosphate aminotransferase: 118035524; aspartate aminotransferase, cytoplasmic: 118051656, 118053496, 118053497; aspartate aminotransferase, mitochondrial: 118035627, 118041806, 118048142; bifunctional aspartate aminotransferase and glutamate/aspartate-prephenate aminotransferase: 118031765, 118043552.
  L-Tyrosine <=> Tyramine. L-Tyrosine <=> Tyramine + CO2 (R00736, EC 4.1.1.28). Catalysed by aromatic-L-amino-acid/L-tryptophan decarboxylase: 118036529, 118037453, 118047365, 118050027, 118053337.
  Caffeic aldehyde <=> Caffeoyl-CoA. Caffeic aldehyde + CoA + NADP+ <=> Caffeoyl-CoA + NADPH + H+ (R01941, EC 1.2.1.44). Catalysed by cinnamoyl-CoA reductase: 118034044, 118034046, 118034052, 118034053, 118034054, 118034058, 118034059, 118034060, 118053528, 118053529, 118053532, 118054652.
  Caffeic aldehyde <=> Caffeyl alcohol. Caffeic aldehyde + NADPH + H+ <=> Caffeyl alcohol + NADP+ (R06571, EC 1.1.1.195). Catalysed by cinnamyl-alcohol dehydrogenase: 118040756, 118040758, 118052663, 118052943, 118055351, 118059168.
  Caffeyl alcohol <=> Coniferyl alcohol. Caffeyl alcohol + S-Adenosyl-L-methionine <=> Coniferyl alcohol + S-Adenosyl-L-homocysteine (R06575, EC 2.1.1.68). Catalysed by caffeic acid 3-O-methyltransferase / acetylserotonin O-methyltransferase / flavone 3'-O-methyltransferase: 118037805, 118040848, 118041177, 118041178, 118042464, 118043955, 118043959, 118063366, 118063469, 118063471.
  Coniferyl alcohol <=> Coniferin. UDP-glucose + Coniferyl alcohol <=> UDP + Coniferin (R02594, EC 2.4.1.111). Catalysed by coniferyl-alcohol glucosyltransferase: 118063254, 118063255, 118063256.
  Coniferyl alcohol <=> Guaiacyl lignin (R02596, EC 1.11.1.7). Catalysed by peroxidase: 118028270, 118029891, 118030009, 118030460, 118030469, 118030470, 118030494, 118031295, 118031963, 118031983, 118031988, 118031996, 118032103, 118032104, 118032108, 118032110, 118032142, 118032552, 118033061, 118034584, 118035629, 118035630, 118035631, 118036838, 118036913, 118037802, 118038138, 118039296, 118039340, 118039838, 118040016, 118040566, 118041807, 118042428, 118043108, 118043432, 118043951, 118043952, 118044307, 118044567, 118044686, 118044941, 118045161, 118045167, 118045800, 118045860, 118046967, 118046968, 118047208, 118047918, 118048143, 118048567, 118048994, 118049623, 118049694, 118049746, 118049747, 118049785, 118050165, 118050708, 118050769, 118051154, 118051375, 118051592, 118052130, 118052503, 118052660, 118052778, 118052948, 118054004, 118054020, 118054021, 118054022, 118054355, 118054989, 118058072, 118058543, 118058683, 118059085, 118059342, 118059344, 118060062, 118060063, 118060064, 118061805, 118061806, 118062444, 118062660, 118063083; peroxiredoxin 6: 118062412.
  Coniferyl alcohol <=> 5-Hydroxyconiferyl alcohol. Coniferyl alcohol + NADPH + H+ + Oxygen <=> 5-Hydroxyconiferyl alcohol + NADP+ + H2O (R06573, EC 1.14.13.-). Catalysed by ferulate-5-hydroxylase: 118029814, 118058964, 118063108.
  Caffeic aldehyde <=> Coniferyl aldehyde. Caffeic aldehyde + S-Adenosyl-L-methionine <=> Coniferyl aldehyde + S-Adenosyl-L-homocysteine (R06574, EC 2.1.1.68). Catalysed by caffeic acid 3-O-methyltransferase / acetylserotonin O-methyltransferase / flavone 3'-O-methyltransferase: 118037805, 118040848, 118041177, 118041178, 118042464, 118043955, 118043959, 118063366, 118063469, 118063471.
  Coniferyl aldehyde <=> Ferulate. Coniferyl aldehyde + H2O + NAD+ <=> Ferulate + NADH + H+ (R05700, EC 1.2.1.68). Catalysed by coniferyl-aldehyde dehydrogenase: 118050665, 118054143.
  Coniferyl aldehyde <=> Ferulate. Coniferyl aldehyde + H2O + NADP+ <=> Ferulate + NADPH + H+ (R05701, EC 1.2.1.68). Catalysed by coniferyl-aldehyde dehydrogenase: 118050665, 118054143.
  4-Coumaryl alcohol <=> 4-Hydroxycinnamyl alcohol 4-D-glucoside. UDP-glucose + 4-Coumaryl alcohol <=> UDP + 4-Hydroxycinnamyl alcohol 4-D-glucoside (R04005, EC 2.4.1.111). Catalysed by coniferyl-alcohol glucosyltransferase: 118063254, 118063255, 118063256.
  4-Coumaryl alcohol <=> p-Hydroxyphenyl lignin (R04007, EC 1.11.1.7). Catalysed by peroxidase: 118028270, 118029891, 118030009, 118030460, 118030469, 118030470, 118030494, 118031295, 118031963, 118031983, 118031988, 118031996, 118032103, 118032104, 118032108, 118032110, 118032142, 118032552, 118033061, 118034584, 118035629, 118035630, 118035631, 118036838, 118036913, 118037802, 118038138, 118039296, 118039340, 118039838, 118040016, 118040566, 118041807, 118042428, 118043108, 118043432, 118043951, 118043952, 118044307, 118044567, 118044686, 118044941, 118045161, 118045167, 118045800, 118045860, 118046967, 118046968, 118047208, 118047918, 118048143, 118048567, 118048994, 118049623, 118049694, 118049746, 118049747, 118049785, 118050165, 118050708, 118050769, 118051154, 118051375, 118051592, 118052130, 118052503, 118052660, 118052778, 118052948, 118054004, 118054020, 118054021, 118054022, 118054355, 118054989, 118058072, 118058543, 118058683, 118059085, 118059342, 118059344, 118060062, 118060063, 118060064, 118061805, 118061806, 118062444, 118062660, 118063083; peroxiredoxin 6: 118062412.
  5-O-Caffeoylshikimic acid <=> Caffeate. 5-O-Caffeoylshikimic acid + H2O <=> Caffeate + Shikimate (R10701, EC 3.1.1.-). Catalysed by caffeoylshikimate esterase: 118029735, 118034894, 118037919, 118041464, 118045458, 118046799, 118052227, 118059892.
  Sinapoyl aldehyde <=> Sinapoyl-CoA. Sinapoyl aldehyde + CoA + NADP+ <=> Sinapoyl-CoA + NADPH + H+ (R02220, EC 1.2.1.44). Catalysed by cinnamoyl-CoA reductase: 118034044, 118034046, 118034052, 118034053, 118034054, 118034058, 118034059, 118034060, 118053528, 118053529, 118053532, 118054652.
  Sinapoyl aldehyde <=> Sinapate. Sinapoyl aldehyde + NAD+ + H2O <=> Sinapate + NADH + H+ (R07441, EC 1.2.1.68). Catalysed by coniferyl-aldehyde dehydrogenase: 118050665, 118054143.
  Sinapoyl aldehyde <=> Sinapate. Sinapoyl aldehyde + NADP+ + H2O <=> Sinapate + NADPH + H+ (R07442, EC 1.2.1.68). Catalysed by coniferyl-aldehyde dehydrogenase: 118050665, 118054143.
  Geranylgeranyl diphosphate <=> Phytyl diphosphate. Geranylgeranyl diphosphate + 3 H+ + 3 NADPH <=> Phytyl diphosphate + 3 NADP+ (R02063, EC 1.3.1.83). Catalysed by geranylgeranyl diphosphate/geranylgeranyl-bacteriochlorophyllide a reductase: 118029001, 118032400, 118038976.
  Geranylgeranyl diphosphate <=> all-trans-Nonaprenyl diphosphate. Geranylgeranyl diphosphate + 5 Isopentenyl diphosphate <=> all-trans-Nonaprenyl diphosphate + 5 Diphosphate (R09251, EC 2.5.1.85). Catalysed by all-trans-nonaprenyl-diphosphate synthase: 118063542.
  Geranylgeranyl diphosphate <=> (E,E)-Geranyllinalool. Geranylgeranyl diphosphate + H2O <=> (E,E)-Geranyllinalool + Diphosphate (R10533, EC 4.2.3.144). Catalysed by geranyllinalool synthase: 118047351, 118058321.
  (E,E)-Geranyllinalool <=> (E,E)-4,8,12-Trimethyltrideca-1,3,7,11-tetraene. (E,E)-Geranyllinalool + [Reduced NADPH---hemoprotein reductase] + Oxygen <=> (E,E)-4,8,12-Trimethyltrideca-1,3,7,11-tetraene + But-3-en-2-one + [Oxidized NADPH---hemoprotein reductase] + 2 H2O (R10562, EC 1.14.14.58). Catalysed by trimethyltridecatetraene/dimethylnonatriene synthase: 118039012, 118039013, 118039014, 118050412, 118056052, 118056060.
  ent-7alpha-Hydroxykaur-16-en-19-oic acid <=> 6beta,7beta-Dihydroxykaurenoic acid. ent-7alpha-Hydroxykaur-16-en-19-oic acid + [Reduced NADPH---hemoprotein reductase] + Oxygen <=> 6beta,7beta-Dihydroxykaurenoic acid + [Oxidized NADPH---hemoprotein reductase] + H2O (R06296, EC 1.14.14.107). Catalysed by ent-kaurenoic acid monooxygenase: 118049585, 118063426, 118063428.
  all-trans-Neurosporene <=> beta-Zeacarotene (R04801, EC 5.5.1.19). Catalysed by lycopene beta-cyclase: 118031929, 118053044.
  Dimethylallyl diphosphate <=> tRNA containing 6-isopentenyladenosine. Dimethylallyl diphosphate + tRNA adenine <=> Diphosphate + tRNA containing 6-isopentenyladenosine (R01122, EC 2.5.1.75). Catalysed by tRNA dimethylallyltransferase: 118045501, 118063549.
  cis-Zeatin <=> O-beta-D-Glucopyranosyl-cis-zeatin. UDP-glucose + cis-Zeatin <=> UDP + O-beta-D-Glucopyranosyl-cis-zeatin (R07260, EC 2.4.1.215). Catalysed by cis-zeatin O-glucosyltransferase: 118051443, 118053087, 118053155.
  Dimethylallyl diphosphate <=> N6-(delta2-Isopentenyl)-adenosine 5'-monophosphate. Dimethylallyl diphosphate + AMP <=> Diphosphate + N6-(delta2-Isopentenyl)-adenosine 5'-monophosphate (R04038, EC 2.5.1.27). Catalysed by adenylate dimethylallyltransferase (cytokinin synthase): 118034536, 118039915, 118041850, 118045644, 118060321.
  N6-(delta2-Isopentenyl)-adenosine 5'-monophosphate <=> trans-Zeatin riboside monophosphate. N6-(delta2-Isopentenyl)-adenosine 5'-monophosphate + [Reduced NADPH---hemoprotein reductase] + Oxygen <=> trans-Zeatin riboside monophosphate + [Oxidized NADPH---hemoprotein reductase] + H2O (R08055). Catalysed by cytokinin trans-hydroxylase: 118029741, 118055984.
  Dihydrozeatin <=> Dihydrozeatin-O-glucoside. Dihydrozeatin + UDP-glucose <=> Dihydrozeatin-O-glucoside + UDP (R08076, EC 2.4.1.-). Catalysed by UDP-glucosyltransferase 73C: 118046283.
  N6-(Delta2-Isopentenyl)-adenine <=> Adenine. N6-(Delta2-Isopentenyl)-adenine + H2O + Acceptor <=> Adenine + 3-Methyl-2-butenal + Reduced acceptor (R05708, EC 1.5.99.12). Catalysed by cytokinin dehydrogenase: 118028801, 118030857, 118045583, 118047988, 118052599, 118052772, 118053152, 118054316, 118062100.
  Dimethylallyl diphosphate <=> Isopentenyladenosine-5'-triphosphate. Dimethylallyl diphosphate + ATP <=> Isopentenyladenosine-5'-triphosphate + Diphosphate (R08051, EC 2.5.1.112). Catalysed by adenylate dimethylallyltransferase (cytokinin synthase): 118034536, 118039915, 118041850, 118045644, 118060321.
  Isopentenyladenosine-5'-triphosphate <=> trans-Zeatin riboside triphosphate. Isopentenyladenosine-5'-triphosphate + [Reduced NADPH---hemoprotein reductase] + Oxygen <=> trans-Zeatin riboside triphosphate + [Oxidized NADPH---hemoprotein reductase] + H2O (R08053). Catalysed by cytokinin trans-hydroxylase: 118029741, 118055984.
  Dimethylallyl diphosphate <=> Isoprene. Dimethylallyl diphosphate <=> Isoprene + Diphosphate (R08199, EC 4.2.3.27). Catalysed by isoprene synthase: 118040300, 118040301, 118054959, 118054961.
  Dimethylallyl diphosphate <=> 1-Hydroxy-2-methyl-2-butenyl 4-diphosphate. Dimethylallyl diphosphate + 2 Oxidized ferredoxin + H2O <=> 1-Hydroxy-2-methyl-2-butenyl 4-diphosphate + 2 Reduced ferredoxin + 2 H+ (R08210, EC 1.17.7.4). Catalysed by 4-hydroxy-3-methylbut-2-en-1-yl diphosphate reductase: 118058728.
  Menaquinone <=> Menaquinol. Menaquinone + H+ + NADH <=> Menaquinol + NAD+ (R02964, EC 1.6.5.2). Catalysed by NAD(P)H dehydrogenase (quinone): 118029991, 118031506, 118035212, 118039790, 118042807, 118045251, 118047497, 118059021, 118063258.
  Phylloquinol <=> Phylloquinone. Phylloquinone + NADH + H+ <=> Phylloquinol + NAD+ (R03816, EC 1.6.5.2). Catalysed by NAD(P)H dehydrogenase (quinone): 118029991, 118031506, 118035212, 118039790, 118042807, 118045251, 118047497, 118059021, 118063258.
  L-Glutamate <=> 2-Oxoglutarate. 2 L-Glutamate + NAD+ <=> L-Glutamine + 2-Oxoglutarate + NADH + H+ (R00093, EC 1.4.1.14). Catalysed by glutamate synthase (NADH): 118033501, 118057296.
  2-Oxoglutarate <=> Succinyl-CoA. 2-Oxoglutarate + CoA + NAD+ <=> Succinyl-CoA + CO2 + NADH + H+ (R08549, EC 1.2.1.105). Catalysed by 2-oxoglutarate dehydrogenase E1 component: 118052186, 118059763; dihydrolipoyl dehydrogenase: 118046482, 118062423, 118062478; 2-oxoglutarate dehydrogenase E2 component (dihydrolipoamide succinyltransferase): 118035338, 118040099, 118056833.
  L-Glutamate <=> L-Glutamyl 5-phosphate. ATP + L-Glutamate <=> ADP + L-Glutamyl 5-phosphate (R00239, EC 2.7.2.11). Catalysed by delta-1-pyrroline-5-carboxylate synthetase: 118052256, 118059673.
  L-Glutamate <=> N-Acetyl-L-glutamate. Acetyl-CoA + L-Glutamate <=> CoA + N-Acetyl-L-glutamate (R00259, EC 2.3.1.1). Catalysed by glutamate N-acetyltransferase / amino-acid N-acetyltransferase: 118031177, 118042506; amino-acid N-acetyltransferase: 118037283, 118050511.
  N-Acetyl-L-glutamate <=> N-Acetyl-L-glutamate 5-phosphate. ATP + N-Acetyl-L-glutamate <=> ADP + N-Acetyl-L-glutamate 5-phosphate (R02649, EC 2.7.2.8). Catalysed by acetylglutamate kinase: 118055713, 118059456.
  Uroporphyrinogen I <=> Coproporphyrinogen I. Uroporphyrinogen I <=> Coproporphyrinogen I + 4 CO2 (R04972, EC 4.1.1.37). Catalysed by uroporphyrinogen decarboxylase: 118042921, 118043390.
  Coproporphyrinogen III <=> Coproporphyrin III. Coproporphyrinogen III + 3 Oxygen <=> Coproporphyrin III + 3 Hydrogen peroxide (R04178, EC 1.3.3.15). Catalysed by protoporphyrinogen/coproporphyrinogen III oxidase: 118027475, 118041137, 118042865, 118044479.
  Protoporphyrin <=> Magnesium protoporphyrin. ATP + Protoporphyrin + Magnesium cation + H2O <=> ADP + Orthophosphate + Magnesium protoporphyrin + 2 H+ (R03877, EC 6.6.1.1). Catalysed by magnesium chelatase subunit H: 118051675, 118053183; magnesium chelatase subunit D: 118035169; magnesium chelatase subunit I: 118033074, 118051798.
  Magnesium protoporphyrin <=> Magnesium protoporphyrin monomethyl ester. S-Adenosyl-L-methionine + Magnesium protoporphyrin <=> S-Adenosyl-L-homocysteine + Magnesium protoporphyrin monomethyl ester (R04237, EC 2.1.1.11). Catalysed by magnesium-protoporphyrin O-methyltransferase: 118044607.
  Magnesium protoporphyrin monomethyl ester <=> 13(1)-Hydroxy-magnesium-protoporphyrin IX 13-monomethyl ester. Magnesium protoporphyrin monomethyl ester + NADPH + H+ + Oxygen <=> 13(1)-Hydroxy-magnesium-protoporphyrin IX 13-monomethyl ester + NADP+ + H2O (R06265, EC 1.14.13.81). Catalysed by magnesium-protoporphyrin IX monomethyl ester (oxidative) cyclase: 118033159, 118052967.
  13(1)-Hydroxy-magnesium-protoporphyrin IX 13-monomethyl ester <=> 13(1)-Oxo-magnesium-protoporphyrin IX 13-monomethyl ester. 13(1)-Hydroxy-magnesium-protoporphyrin IX 13-monomethyl ester + NADPH + H+ + Oxygen <=> 13(1)-Oxo-magnesium-protoporphyrin IX 13-monomethyl ester + NADP+ + 2 H2O (R06266, EC 1.14.13.81). Catalysed by magnesium-protoporphyrin IX monomethyl ester (oxidative) cyclase: 118033159, 118052967.
  13(1)-Oxo-magnesium-protoporphyrin IX 13-monomethyl ester <=> Divinylprotochlorophyllide. 13(1)-Oxo-magnesium-protoporphyrin IX 13-monomethyl ester + NADPH + H+ + Oxygen <=> Divinylprotochlorophyllide + NADP+ + 2 H2O (R06267, EC 1.14.13.81). Catalysed by magnesium-protoporphyrin IX monomethyl ester (oxidative) cyclase: 118033159, 118052967.
  Heme <=> Heme O. Heme + H2O + trans,trans-Farnesyl diphosphate <=> Heme O + Diphosphate (R07411, EC 2.5.1.141). Catalysed by heme o synthase: 118044133.
  Heme O <=> Heme A. Heme O + H2O + 2 Acceptor <=> Heme A + 2 Reduced acceptor (R07412, EC 1.17.99.9). Catalysed by heme a synthase: 118029447.
  Heme <=> Biliverdin. Heme + 6 Reduced ferredoxin + 3 Oxygen + 6 H+ <=> Biliverdin + Fe2+ + CO + 6 Oxidized ferredoxin + 3 H2O (R11579, EC 1.14.15.20). Catalysed by heme oxygenase (biliverdin-producing, ferredoxin): 118032551, 118052131.
  3-Phospho-D-glycerate <=> 3-Phospho-D-glyceroyl phosphate. ATP + 3-Phospho-D-glycerate <=> ADP + 3-Phospho-D-glyceroyl phosphate (R01512, EC 2.7.2.3). Catalysed by phosphoglycerate kinase: 118043073, 118043074, 118045925, 118055740, 118055741.
  3-Phospho-D-glycerate <=> 3-Phosphonooxypyruvate. 3-Phospho-D-glycerate + NAD+ <=> 3-Phosphonooxypyruvate + NADH + H+ (R01513, EC 1.1.1.95). Catalysed by D-3-phosphoglycerate dehydrogenase / 2-oxoglutarate reductase: 118035741, 118036215, 118045076, 118055424, 118059174, 118060172.
  L-Serine <=> Pyruvate. L-Serine <=> Pyruvate + Ammonia (R00220, EC 4.3.1.19). Catalysed by threonine dehydratase: 118048186, 118048187.
  L-Serine <=> O-Phospho-L-serine. O-Phospho-L-serine + H2O <=> L-Serine + Orthophosphate (R00582, EC 3.1.3.3). Catalysed by phosphoserine phosphatase: 118029022.
  O-Phospho-L-serine <=> 3-Phosphonooxypyruvate. O-Phospho-L-serine + 2-Oxoglutarate <=> 3-Phosphonooxypyruvate + L-Glutamate (R04173, EC 2.6.1.52). Catalysed by phosphoserine aminotransferase: 118029960.
  L-Cystathionine <=> L-Homocysteine. L-Cystathionine + H2O <=> L-Homocysteine + Ammonia + Pyruvate (R01286, EC 4.4.1.13). Catalysed by cysteine-S-conjugate beta-lyase: 118033259.
  2-(2'-Methylthio)ethylmalic acid <=> 3-(2'-Methylthio)ethylmalic acid (R08620, EC 4.2.1.170). Catalysed by 3-isopropylmalate/(R)-2-methylmalate dehydratase large subunit: 118048907, 118057785.
  2-Oxo-5-methylthiopentanoic acid <=> Homomethionine. 2-Oxo-5-methylthiopentanoic acid + L-Amino acid <=> Homomethionine + 2-Oxo acid (R08622, EC 2.6.1.-). Catalysed by branched-chain amino acid aminotransferase: 118031393, 118048628, 118059055, 118063362.
  4-Methylthiobutylthiohydroximate <=> 3-Methylthiopropyl-desulfoglucosinolate. 4-Methylthiobutylthiohydroximate + UDP-glucose <=> 3-Methylthiopropyl-desulfoglucosinolate + UDP (R08668, EC 2.4.1.195). Catalysed by N-hydroxythioamide S-beta-glucosyltransferase: 118033437.
  L-Homocysteine <=> L-Methionine. 5-Methyltetrahydropteroyltri-L-glutamate + L-Homocysteine <=> Tetrahydropteroyltri-L-glutamate + L-Methionine (R04405, EC 2.1.1.14). Catalysed by 5-methyltetrahydropteroyltriglutamate--homocysteine methyltransferase: 118027772, 118036391, 118045542, 118059972.
  L-Homocysteine <=> L-Methionine. S-Methyl-L-methionine + L-Homocysteine <=> 2 L-Methionine (R11063, EC 2.1.1.10). Catalysed by homocysteine S-methyltransferase: 118048057, 118049346, 118056288, 118061605, 118061667.
  2-Phospho-D-glycerate <=> Phosphoenolpyruvate. 2-Phospho-D-glycerate <=> Phosphoenolpyruvate + H2O (R00658, EC 4.2.1.11). Catalysed by enolase 1/2/3: 118030200, 118035243, 118048201, 118056356.
  2-Phospho-D-glycerate <=> 3-Phospho-D-glycerate (R01518, EC 5.4.2.11, 5.4.2.12). Catalysed by 2,3-bisphosphoglycerate-dependent phosphoglycerate mutase: 118030446, 118032600, 118049155; 2,3-bisphosphoglycerate-independent phosphoglycerate mutase: 118047221, 118048237; 2,3-bisphosphoglycerate-dependent phosphoglycerate mutase: 118047883.
  Ammonia <=> L-Glutamine. L-Glutamine + H2O <=> L-Glutamate + Ammonia (R00256, EC 6.3.5.5). Catalysed by carbamoyl-phosphate synthase large subunit: 118034522; carbamoyl-phosphate synthase small subunit: 118039043, 118062904.
  L-Proline <=> (S)-1-Pyrroline-5-carboxylate. L-Proline + NAD+ <=> (S)-1-Pyrroline-5-carboxylate + NADH + H+ (R01248, EC 1.5.1.2). Catalysed by pyrroline-5-carboxylate reductase: 118053049, 118053139.
  L-Proline <=> (S)-1-Pyrroline-5-carboxylate. L-Proline + NADP+ <=> (S)-1-Pyrroline-5-carboxylate + NADPH + H+ (R01251, EC 1.5.1.2). Catalysed by pyrroline-5-carboxylate reductase: 118053049, 118053139.
  L-Proline <=> (S)-1-Pyrroline-5-carboxylate. L-Proline + Quinone <=> (S)-1-Pyrroline-5-carboxylate + Hydroquinone (R01253, EC 1.5.5.2). Catalysed by proline dehydrogenase: 118029713, 118039031, 118056055.
  ATP + Glycerol <=> ADP + sn-Glycerol 3-phosphate (R00847, EC 2.7.1.30). Catalysed by glycerol kinase: 118037865.
  Links sn-Glycerol 3-phosphate and Glycerol. sn-Glycerol 3-phosphate + H2O <=> Glycerol + Orthophosphate (R00841, EC 3.1.3.21). Catalysed by (DL)-glycerol-3-phosphatase: 118051564.
  ATP + Glycerone <=> ADP + Glycerone phosphate (R01011, EC 2.7.1.29). Catalysed by triose/dihydroxyacetone kinase / FAD-AMP lyase (cyclizing): 118044323, 118051018.
  ADP <=> ATP. ATP + H2O <=> ADP + Orthophosphate (R00086, EC 3.6.1.15, 3.6.1.5). Catalysed by apyrase: 118032402, 118038979, 118043048, 118062451; nucleoside-triphosphatase: 118029943; apyrase: 118036522, 118054906, 118054911.
  Links 1-Acylglycerol and Glycerol. 1-Acylglycerol + H2O <=> Glycerol + Fatty acid (R01351, EC 3.1.1.23). Catalysed by acylglycerol lipase: 118029474, 118031679, 118035875, 118044316, 118058198.
  Links D-Glyceraldehyde and D-Glycerate. D-Glyceraldehyde + NAD+ + H2O <=> D-Glycerate + NADH + H+ (R01752, EC 1.2.1.3). Catalysed by aldehyde dehydrogenase (NAD+): 118029250, 118033016, 118044512, 118044547, 118052017, 118054869, 118057029, 118062439, 118063101; aldehyde dehydrogenase family 7 member A1: 118034844, 118037985.
  Links Triacylglycerol and 1,2-Diacyl-sn-glycerol. Triacylglycerol + H2O <=> 1,2-Diacyl-sn-glycerol + Fatty acid (R02250, EC 3.1.1.3). Catalysed by TAG lipase / steryl ester hydrolase / phospholipase A2 / LPA acyltransferase: 118031934, 118053039.
  1,2-Diacyl-sn-glycerol <=> Phosphatidate. Phosphatidate + H2O <=> 1,2-Diacyl-sn-glycerol + Orthophosphate (R02239, EC 3.1.3.4). Catalysed by phosphatidate phosphatase LPIN: 118030588, 118035598, 118062778; diacylglycerol diphosphate phosphatase / phosphatidate phosphatase: 118029756, 118039889, 118056051, 118057899, 118057900.
  Phosphatidylserine <=> Phosphatidylethanolamine. Phosphatidylserine <=> Phosphatidylethanolamine + CO2 (R02055, EC 4.1.1.65). Catalysed by phosphatidylserine decarboxylase: 118034920, 118038046, 118062869.
  Phosphatidylethanolamine <=> Phosphatidate. Phosphatidylethanolamine + H2O <=> Ethanolamine + Phosphatidate (R02051, EC 3.1.4.4). Catalysed by phospholipase D1/2: 118029917, 118030514, 118030992, 118033797, 118041254, 118042299, 118042358, 118042574, 118044110, 118047108, 118050282, 118052126, 118052641, 118054891, 118057374, 118060967, 118061977; phospholipase D3/4: 118051129.
  Phosphatidate <=> CDP-diacylglycerol. CTP + Phosphatidate <=> Diphosphate + CDP-diacylglycerol (R01799, EC 2.7.7.41). Catalysed by phosphatidate cytidylyltransferase: 118037607, 118041354, 118058421.
  Phosphatidylcholine <=> Phosphatidate. Phosphatidylcholine + H2O <=> Phosphatidate + Choline (R01310, EC 3.1.4.4). Catalysed by phospholipase D1/2: 118029917, 118030514, 118030992, 118033797, 118041254, 118042299, 118042358, 118042574, 118044110, 118047108, 118050282, 118052126, 118052641, 118054891, 118057374, 118060967, 118061977; phospholipase D3/4: 118051129.
